One subsystem of AGORA2 Salmonella enterica subsp enterica serovar Montevideo str CT 02035320, a genome-scale metabolic model of Salmonella enterica subsp enterica serovar Montevideo str CT 02035320, version 2.01: 3 reactions and 6 genes.

- 2 proton + 2 superoxide => Hydrogen peroxide + O2 in the cytosol. Superoxide Dismutase (EC 1.15.1.1), encoded by QX46_RS11145 or QX46_RS08420 or QX46_RS08375.
- Hydrogen peroxide + Reduced thioredoxin => 2 Water + Oxidized thioredoxin in the cytosol. hydrogen peroxide reductase (thioredoxin) (EC 1.11.1.7), encoded by QX46_RS11810.
- 2 Hydrogen peroxide => 2 Water + O2 in the cytosol. Hydrogen-Peroxide:Hydrogen-Peroxide Oxidoreductase Ec:1.11.1.6, encoded by QX46_RS11395 or QX46_RS08965.

Genes: QX46_RS11145, QX46_RS08420, QX46_RS08375, QX46_RS11810, QX46_RS11395, QX46_RS08965

Subsystem: ROS detoxification